One subsystem of AGORA2 Escherichia coli KTE6, a genome-scale metabolic model of Escherichia coli KTE6, version 2.01: 3 reactions and 2 genes.

1. 6, 7-Dihydropteridine Reductase, EC 1.5.1.34
   6,7-dihydrobiopterin + H+ + NADH => NAD+ + 5,6,7,8-tetrahydrobiopterin  (cytosol)
   Genes: WCG_RS11185

2. GTP Cyclohydrolase I, EC 3.5.4.16
   GTP + H2O => 7,8-dihydroneopterin 3-triphosphate(4-) + Formate + H+  (cytosol)
   Genes: 1169327.3.4691_1.peg

3. NADPH:6, 7-Dihydropteridine Oxidoreductase Ec:1.5.1.34
   6,7-dihydrobiopterin + H+ + NADPH => NADP+ + 5,6,7,8-tetrahydrobiopterin  (cytosol)
   Genes: WCG_RS11185

Subsystem: Tetrahydrobiopterin metabolism